ModelinRefCondition_2ahhmp_c (bgoli/cbmpy-dev): Transport, Inner Membrane
Organism: an organism or community that the file does not name
23 reactions.
The model file names no subsystems; reactions are grouped by the subsystem or pathway that their identifiers have in BiGG, VMH, KEGG or MetaCyc, so a group may be only a fragment of its pathway.

1. Na+/glutamate symport (periplasm)
   L-Glutamate [periplasm] + Sodium [periplasm] → L-Glutamate [cytosol] + Sodium [cytosol]

2. hydrogen transport
   H2 [periplasm] ⇌ H2 [cytosol]

3. manganese (Mn+2) transport in via proton symport (periplasm)
   H+ [periplasm] + Mn2+ [periplasm] → H+ [cytosol] + Mn2+ [cytosol]

4. Bicarbonate transport via ABC system (periplasm)
   ATP [cytosol] + H2O [cytosol] + Bicarbonate [periplasm] → ADP [cytosol] + H+ [cytosol] + Bicarbonate [cytosol] + Phosphate [cytosol]

5. Bicarbonate transport (Na/HCO3 cotransport periplasme)
   Sodium [periplasm] + Bicarbonate [periplasm] → Bicarbonate [cytosol] + Sodium [cytosol]

6. L-histidine transport via ABC system (periplasm), EC 3.6.3.21
   ATP [cytosol] + H2O [cytosol] + L-Histidine [periplasm] → ADP [cytosol] + H+ [cytosol] + Phosphate [cytosol] + L-Histidine [cytosol]

7. putrescine transport in via proton symport
   H+ [periplasm] + Putrescine [periplasm] → H+ [cytosol] + Putrescine [cytosol]

8. L-proline transport via ABC system (periplasm)
   ATP [cytosol] + H2O [cytosol] + L-Proline [periplasm] → ADP [cytosol] + H+ [cytosol] + Phosphate [cytosol] + L-Proline [cytosol]

9. acetate reversible transport via proton symport (periplasm)
   H+ [periplasm] + Acetate [periplasm] ⇌ H+ [cytosol] + Acetate [cytosol]

10. L-alanine transport via ABC system (periplasm)
   ATP [cytosol] + H2O [cytosol] + L-Alanine [periplasm] → ADP [cytosol] + H+ [cytosol] + Phosphate [cytosol] + L-Alanine [cytosol]

11. D-glucose transport in via proton symport (periplasm)
   H+ [periplasm] + D-Glucose [periplasm] ⇌ D-Glucose [cytosol] + H+ [cytosol]

12. putrescine transport via ABC system (periplasm), EC 3.6.3.31
   ATP [cytosol] + H2O [cytosol] + Putrescine [periplasm] → ADP [cytosol] + H+ [cytosol] + Phosphate [cytosol] + Putrescine [cytosol]

13. L-leucine transport via ABC system (periplasm)
   ATP [cytosol] + H2O [cytosol] + L-Leucine [periplasm] → ADP [cytosol] + H+ [cytosol] + Phosphate [cytosol] + L-Leucine [cytosol]

14. CO2 transport via diffusion ( cytosol to periplasm )
   CO2 [cytosol] → CO2 [periplasm]

15. L-arginine transport via ABC system (periplasm), EC 3.6.3.21
   ATP [cytosol] + H2O [cytosol] + L-Arginine [periplasm] → ADP [cytosol] + H+ [cytosol] + Phosphate [cytosol] + L-Arginine [cytosol]

16. co transport via diffusion (periplasm to cytosol)
   Carbon monoxide [periplasm] ⇌ Carbon monoxide [cytosol]

17. L-lysine transport via ABC system (periplasm), EC 3.6.3.21
   ATP [cytosol] + H2O [cytosol] + L-Lysine [periplasm] → ADP [cytosol] + H+ [cytosol] + Phosphate [cytosol] + L-Lysine [cytosol]

18. calcium transport via ABC system (periplasm), EC 3.6.3, 3.6.3.8
   ATP [cytosol] + H2O [cytosol] + Calcium [periplasm] → ADP [cytosol] + H+ [cytosol] + Phosphate [cytosol] + Calcium [cytosol]

19. Nitrate transport via ABC system (periplasm), EC 3.6.3.26
   ATP [cytosol] + H2O [cytosol] + Nitrate [periplasm] → ADP [cytosol] + H+ [cytosol] + Phosphate [cytosol] + Nitrate [cytosol]

20. spermidine transport via ABC system (periplasm), EC 3.6.3.31
   ATP [cytosol] + H2O [cytosol] + Spermidine [periplasm] → ADP [cytosol] + H+ [cytosol] + Phosphate [cytosol] + Spermidine [cytosol]

21. H2O transport via diffusion (periplasm)
   H2O [periplasm] ⇌ H2O [cytosol]

22. L-glutamine transport via ABC system (periplasm), EC 3.6.3.21
   ATP [cytosol] + H2O [cytosol] + L-Glutamine [periplasm] → ADP [cytosol] + H+ [cytosol] + Phosphate [cytosol] + L-Glutamine [cytosol]

23. Cyanate transport via proton symport (periplasm)
   H+ [periplasm] + Cyanate [periplasm] → H+ [cytosol] + Cyanate [cytosol]